One subsystem of SRR22360833_bin.13 (ParkinsonLab/Chicken_microbiome), a genome-scale metabolic model of an organism or community that the file does not name: 6 reactions and 5 genes.

- CTP + 2-C-methyl-D-erythritol4-phosphate <=> PPi + 4--cytidine5-diphospho-2-C-methyl-D-erythritol in the cytosol. CTP: 2-C-Methyl-D-erythritol 4-phosphate cytidylyltransferase (EC 2.7.7.60), encoded by k141_135743_12128_13216. KEGG R05633; MetaNetX MNXR96807.
- H+ + Pyruvate + Glyceraldehyde3-phosphate => CO2 + 1-deoxy-D-xylulose5-phosphate in the cytosol. 1-Deoxy-D-xylulose-5-phosphate pyruvate-lyase (carboxylating) (EC 2.2.1.7, 4.1.3.37), encoded by k141_23078_6657_8504. KEGG R05636; MetaNetX MNXR97831.
- NADP + 2-C-methyl-D-erythritol4-phosphate <=> H+ + NADPH + 1-deoxy-D-xylulose5-phosphate in the cytosol. 1-Deoxy-D-xylulose-5-phosphate isomeroreductase (EC 1.1.1.267), encoded by k141_162881_1376_252. KEGG R05688; MetaNetX MNXR97830.
- 2-phospho-4--cytidine5-diphospho-2-C-methyl-D-erythritol => CMP + 2-C-methyl-D-erythritol2-4-cyclodiphosphate in the cytosol. 2-Phospho-4-(cytidine 5'-diphospho)-2-C-methyl-D-erythritol CMP-lyase (cyclizing) (EC 4.6.1.12), encoded by k141_135743_12128_13216. KEGG R05637; MetaNetX MNXR101424.
- 2-C-methyl-D-erythritol2-4-cyclodiphosphate + Protein dithiol => H2O + 1-Hydroxy-2-methyl-2-butenyl 4-diphosphate + Protein disulfide in the cytosol. (E)-4-hydroxy-3-methylbut-2-en-1-yl-diphosphate:protein-disulfide (EC 1.17.7.1, 1.17.4.3), encoded by k141_196993_1278_232.
- 2 H+ + 2-C-methyl-D-erythritol2-4-cyclodiphosphate + 2 Reducedferredoxins-c0 => H2O + 1-Hydroxy-2-methyl-2-butenyl 4-diphosphate + 2 Oxidizedferredoxins-c0 in the cytosol. (E)-4-hydroxy-3-methylbut-2-enyl-diphosphate synthase (EC 1.17.7.3), encoded by k141_196993_1272_250.

Genes: k141_135743_12128_13216, k141_23078_6657_8504, k141_162881_1376_252, k141_196993_1278_232, k141_196993_1272_250

Subsystem: methylerythritol phosphate pathway II